One subsystem of KBase model GCF_000964565.1, a genome-scale metabolic model of Yersinia ruckeri: 4 reactions and 4 genes.
The model file names no subsystems; reactions are grouped by the subsystem or pathway that their identifiers have in BiGG, VMH, KEGG or MetaCyc, so a group may be only a fragment of its pathway.

reaction | equation | compartment | EC | gene rule | PMID
Na+/Proline-L symporter | L-Proline [extracellular space] + Na+ [extracellular space] <-> L-Proline [cytosol] + Na+ [cytosol] | several | - | UGYR_RS03500 | -
calcium transport in/out via proton antiporter | Ca2+ [cytosol] + H+ [extracellular space] <-> Ca2+ [extracellular space] + H+ [cytosol] | several | 2.A.19.-.- | UGYR_RS00535 | -
L-lactate reversible transport via proton symport | H+ [extracellular space] + L-Lactate [extracellular space] <-> H+ [cytosol] + L-Lactate [cytosol] | several | - | UGYR_RS06385 | -
L-lysine reversible transport via proton symport | L-Lysine [extracellular space] + H+ [extracellular space] <-> L-Lysine [cytosol] + H+ [cytosol] | several | - | UGYR_RS04105 | -

Genes: UGYR_RS03500, UGYR_RS00535, UGYR_RS06385, UGYR_RS04105

Subsystem: Transport, extracellular